Exchange/demand reaction in an organism or community that the file does not name
Subsystem of E. coli iJR904 (bioasp/meneco-pp), a genome-scale metabolic model of an organism or community that the file does not name. It holds 130 reactions.
The model file names no subsystems; reactions are grouped by the subsystem or pathway that their identifiers have in BiGG, VMH, KEGG or MetaCyc, so a group may be only a fragment of its pathway.

Boundary reactions, cytosol, leaves the system: S-Adenosyl-4-methylthio-2-oxobutanoate.
Boundary reactions, extraorganism, both ways: 1,5-Diaminopentane; 2-Dehydro-3-deoxy-D-gluconate; 4-Aminobutanoate; 4-Hydroxyphenylacetaldehyde; Acetate; Acetoacetate; Acetaldehyde; N-Acetyl-D-galactosamine; N-Acetyl-D-glucosamine; N-Acetyl-D-mannosamine; N-Acetylneuraminate; Adenine; Adenosine; Adenosylcobalamin; 2-Oxoglutarate; Allantoin; AMP C10H12N5O7P; Arbutin C12H16O7; Arsenite; Biotin; Butyrate (n-C4:0); Butanesulfonate; Cobinamide; Cob(I)alamin; Cadmium; Cys Gly C5H10N2O3S; Choline C5H14NO; N,N'-diacetylchitobiose; Citrate; Chloride; CMP C9H12N3O8P; CO2; L-Carnitine; Cytosine; Copper; Cyanate; Cytidine; Deoxycytidine; Dodecanoate (n-C12:0); Deoxyinosine; Dimethyl sulfide; Dimethyl sulfoxide; DTMP C10H13N2O8P; Ethanesulfonate; Ethanol; Formaldehyde; Fe2+; Ferrichrome; Formate; D-Fructose; D-Fructuronate; Fumarate; D-Glucose 6-phosphate; D-Galactose; Galactitol; D-Galacturonate; D-Glucosamine; D-Gluconate; D-Glucuronate; Glycine; Glycerol; Glycerol 3-phosphate; Glycolate C2H3O3; Guanosine; Reduced glutathione; GTP C10H12N5O14P3; Guanine; H+; Hydrogen; H2O; Hydrogen peroxide; Hydrogen sulfide; Hexadecanoate (n-C16:0); Mercury charged 2 Hg; Indole; Myo-Inositol; Inosine; Isethionic acid; Potassium; Lactose C12H22O11; Maltotriose C18H32O16; D-Mannose; D-Mannose 6-phosphate; Melibiose C12H22O11; Methanol; Magnesium; D-Mannitol; Nitrous oxide; Sodium; Nicotinate; Nickel; NMN C11H14N2O8P; Nitric oxide; Nitrite; Nitrate; O2; Octadecanoate (n-C18:0); Octadecenoate (n-C18:1); Ornithine; Phenethylamine; Protoheme C34H30FeN4O4; Phosphate; Propanal; Phenylpropanoate; Phosphonate; Putrescine; Pyridoxamine; Pyridoxine; Pyruvate; L-Rhamnose; Shikimate; Sulfite; Sulfate; Succinate; Sulfoacetate; Taurine C2H7NO3S; Thiamin; Thymine C5H6N2O2; Thymidine C10H14N2O5; Trimethylamine N-oxide; Thiosulfate; Tetradecanoate (n-C14:0); Tyramine; Uracil; Urea CH4N2O; Uridine; Xanthine; Xanthosine; Zinc.